# Cardiolipin Biosynthesis CL(12:0/16:0/18:1(9Z)/20:1(13Z)) (SMP0006448, PW007246)

Organism: Saccharomyces cerevisiae
Category: Metabolite Pathway / Metabolic

## Reactions
1. Hydrogen Ion + Glycerone phosphate + NADPH => NADP + Glycerol 3-phosphate
2. (2E)-Hexadecenoyl-CoA + Glycerol 3-phosphate => Coenzyme A + 1-palmitoylglycerol 3-phosphate; catalysed by Glycerol-3-phosphate O-acyltransferase (GPT2, SCT1)
3. Palmityl-CoA + 1-palmitoylglycerol 3-phosphate => Coenzyme A + PA(12:0/16:0); catalysed by oleoyl-CoA: lysophosphatidate acyltransferase (LOA1, ALE1, TGL4, SLC1, TGL5)
4. Transport: PA(12:0/16:0) [Mitochondrial Outer Membrane] => PA(12:0/16:0) [Inner Membrane]; transporter: Ups1/Mdm35p heterodimer (UPS1, MDM35)
5. Transport: PA(12:0/16:0) [Endoplasmic Reticulum] => PA(12:0/16:0) [Mitochondrial Outer Membrane]; transporter: ERMES COMPLEX (MMM1, MDM12, MDM10, MDM34)
6. PA(12:0/16:0) + Cytidine triphosphate + Hydrogen Ion => CDP-DG(12:0/16:0) + Pyrophosphate; catalysed by Phosphatidate cytidylyltransferase (CDS1, TAM41); EC 2.7.7.41
7. CDP-DG(12:0/16:0) + Glycerol 3-phosphate => Cytidine monophosphate + PGP(16:0/16:0) + Hydrogen Ion; catalysed by CDP-diacylglycerol--glycerol-3-phosphate 3-phosphatidyltransferase (PGS1); EC 2.7.8.5
8. Water + PGP(16:0/16:0) => PG(16:0/16:0) + Phosphate; catalysed by Phosphatidylglycerophosphatase GEP4, mitochondrial (GEP4); EC 3.1.3.27
9. CDP-DG(18:1(9Z)/20:1(13Z)) + PG(16:0/16:0) => Cytidine monophosphate + Hydrogen Ion + CL(12:0/16:0/18:1(9Z)/20:1(13Z)); catalysed by Cardiolipin synthase (CMP-forming) (CRD1); EC 2.7.8.41
10. CL(12:0/16:0/18:1(9Z)/20:1(13Z)) => CL(12:0/16:0/18:1(9Z)/20:1(13Z)) (the change is not specified)
11. CL(12:0/16:0/18:1(9Z)/20:1(13Z)) => 1-MLCL(0:0/12:0/16:0/18:1(9Z)); catalysed by lipase Cldp1 (CENPK1137D_3078)
12. 1-MLCL(0:0/12:0/16:0/18:1(9Z)) => 2-MLCL(12:0/16:0/18:1(9Z)/0:0)
13. 2-MLCL(12:0/16:0/18:1(9Z)/0:0) => 2-MLCL(12:0/16:0/18:1(9Z)/0:0) (the change is not specified)
14. 2-MLCL(12:0/16:0/18:1(9Z)/0:0) => CL(12:0/16:0/18:1(9Z)/20:1(13Z)); catalysed by transacylase Taz1p (CENPK1137D_1833)

## Proteins
Glycerol-3-phosphate O-acyltransferase 2 (GPT2, P36148); Glycerol-3-phosphate O-acyltransferase 1 (SCT1, P32784); acyl-CoA:lyso-phospholipid acyltransferase (ALE1, Q08548); Probable 1-acyl-sn-glycerol-3-phosphate acyltransferase (SLC1, P33333); Lipase 4 (TGL4, P36165); Lysophosphatidic acid:oleoyl-CoA acyltransferase 1 (LOA1, Q06508); Lipase 5 (TGL5, Q12043); CDP-diacylglycerol--glycerol-3-phosphate 3-phosphatidyltransferase (PGS1, P25578); Phosphatidate cytidylyltransferase, mitochondrial (TAM41, P53230); Phosphatidylglycerophosphatase GEP4, mitochondrial (GEP4, P38812); Protein UPS1, mitochondrial (UPS1, Q05776); Mitochondrial distribution and morphology protein 34 (MDM34, P53083); Phosphatidate cytidylyltransferase (CDS1, P38221); Mitochondrial distribution and morphology protein 35 (MDM35, O60200); Maintenance of mitochondrial morphology protein 1 (MMM1, P41800); Mitochondrial distribution and morphology protein 10 (MDM10, P18409); Mitochondrial distribution and morphology protein 12 (MDM12, Q92328); Cardiolipin synthase (CMP-forming) (CRD1, Q07560); lipase Cldp1 (CENPK1137D_3078, N1P9W4); transacylase Taz1p (CENPK1137D_1833, N1NWI7)

## Metabolites
(2E)-Hexadecenoyl-CoA; 1-MLCL(0:0/12:0/16:0/18:1(9Z)); 1-palmitoylglycerol 3-phosphate; 2-MLCL(12:0/16:0/18:1(9Z)/0:0); CDP-DG(12:0/16:0); CDP-DG(18:1(9Z)/20:1(13Z)); CL(12:0/16:0/18:1(9Z)/20:1(13Z)); Coenzyme A; Cytidine monophosphate; Cytidine triphosphate; Glycerol 3-phosphate; Glycerone phosphate; Hydrogen Ion; NADP; NADPH; PA(12:0/16:0); PG(16:0/16:0); PGP(16:0/16:0); Palmityl-CoA; Phosphate; Pyrophosphate; Water

## Description
The biosynthesis of cardiolipin (CL) begins in the endoplasmic reticulum. Glycerone phosphate interacts with an NADPH resulting in the release of NADP and glycerol 3-phosphate. Glycerol 3-phosphate reacts with glycerol-3-phosphate O-acyltransferase resulting in the release of 1-acyl-sn-glycerol 3-phosphate (lysophosphatidic acid or LysoPA). The resulting compound reacts with an acyl-CoA via lysophosphatidate acyltransferase, resulting in the release of a phosphatidic acid (PA or 1,2-diacyl-sn-glycerol 3-phosphate). Phosphatidic acid is transported to the mitochondrial outer membrane. Once in, it gets transported into the mitochondrial inner membrane. The phosphatidic acid reacts with cytidine triphosphate through a phosphatidate cytidyltransferase resulting in the release of a CDP-diacylglycerol (CDP-DG). The resulting compound reacts with a glycerol 3-phosphate through a CDP-diacylglycerol-glycerol-3-phosphate 3-phosphatidyltransferase resulting in the release of cytidine monophosphate and phosphatidylglycerophosphate (PGP). PGP reacts with phosphatidylglycerophosphatase GEP4 resulting in the release of phosphatidylglycerol (PG). PG reacts with a CDP-DG through a cardiolipin synthase resulting in the release of CL and cytidine monophosphate. Cardiolipin remodelling begins with the removal of an acyl chain to form 1-monolysocardiolipin (1-MLCL) via the lipase Cld1p. This is followed by the enzyme Taz1p transferring an acyl chain from a phospholipid (e.g. phosphatidylcholine) to reform cardiolipin.

## References
PMID 8196651, PMID 7961476, PMID 15210723, PMID 7476212, PMID 8789261, PMID 9169874, PMID 11544256, PMID 8196765, PMID 24374639, PMID 7608137, PMID 1332308, PMID 8972579, PMID 8203164